Lipoic acid metabolism in Homo sapiens
Subsystem of ecModel_batch (SysBioChalmers/EnzymeConstrained_humanModels), a genome-scale metabolic model of Homo sapiens. It holds 8 reactions and 3 genes.

1. (No1) (HMR_6398No1)
   ATP [cytosol] + lipoic acid [cytosol] + 1.4172e-07 prot_Q9Y234 [extracellular] => lipoyl-AMP [cytosol] + PPi [cytosol]
   Genes: LIPT1

2. (No1) (HMR_6399No1)
   apoA1 [cytosol] + lipoyl-AMP [cytosol] + 1.4172e-07 prot_Q9Y234 [extracellular] => N6-(lipoyl)lysine [cytosol] + AMP [cytosol]
   Genes: LIPT1

3. (arm) (arm_HMR_6400)
   2 H+ + octanoyl-[ACP] + 2 PAPS + 2 SAM => pmet_HMR_6400  (cytosol)
   Genes: LIAS or LIPT2

4. (No1) (HMR_6400No1)
   pmet_HMR_6400 [cytosol] + 1.213e-06 prot_O43766 [extracellular] => 2 5-deoxyadenosine [cytosol] + lipoyl-[ACP] [cytosol] + 2 methionine [cytosol] + 2 PAP [cytosol]
   Genes: LIAS

5. (No1) (HMR_6401No1)
   apoA1 [cytosol] + lipoyl-[ACP] [cytosol] + 0.0013889 prot_A6NK58 [extracellular] => [ACP] [cytosol] + N6-(lipoyl)lysine [cytosol]
   Genes: LIPT2

6. (No2) (HMR_6400No2)
   pmet_HMR_6400 [cytosol] + 0.0013889 prot_A6NK58 [extracellular] => 2 5-deoxyadenosine [cytosol] + lipoyl-[ACP] [cytosol] + 2 methionine [cytosol] + 2 PAP [cytosol]
   Genes: LIPT2

7. (No1) (HMR_6402No1)
   apoA1 [cytosol] + octanoyl-[ACP] [cytosol] + 0.0013889 prot_A6NK58 [extracellular] => [ACP] [cytosol] + N6-(octanoyl)lysine [cytosol]
   Genes: LIPT2

8. (No1) (HMR_6403No1)
   N6-(octanoyl)lysine [cytosol] + 2 H+ [cytosol] + 2 PAPS [cytosol] + 2 SAM [cytosol] + 1.213e-06 prot_O43766 [extracellular] => N6-(lipoyl)lysine [cytosol] + 2 5-deoxyadenosine [cytosol] + 2 methionine [cytosol] + 2 PAP [cytosol]
   Genes: LIAS

Genes: LIPT1, LIAS, LIPT2